. (ModelSEED/MicrobiomeNotebooks): Thiamine metabolism
Organism: Blautia wexlerae DSM 19850
11 reactions and 11 genes.
The model file names no subsystems; reactions are grouped by the subsystem or pathway that their identifiers have in BiGG, VMH, KEGG or MetaCyc, so a group may be only a fragment of its pathway.

1. ATP:thiamine diphosphotransferase (rxn00440_c0), EC 2.7.6.2
   ATP + Thiamin -> AMP + TPP + H+  (cytosol)
   Genes: NMGHJI_16955 or NMGHJI_16955

2. Thiamin hydrolase (rxn01537_c0), EC 3.5.99.2
   H2O + Thiamin -> H+ + Toxopyrimidine + 4-Methyl-5--2-hydroxyethyl-thiazole  (cytosol)
   Genes: NMGHJI_09735

3. ATP:4-amino-5-hydroxymethyl-2-methylpyrimidine 5-phosphotransferase (rxn02484_c0), EC 2.7.1.49
   ATP + Toxopyrimidine -> ADP + H+ + 4-Amino-5-phosphomethyl-2-methylpyrimidine  (cytosol)
   Genes: NMGHJI_03345 or NMGHJI_09740 or NMGHJI_09740

4. ATP:4-amino-2-methyl-5-phosphomethylpyrimidine phosphotransferase (rxn03108_c0), EC 2.7.4.7
   ATP + H+ + 4-Amino-5-phosphomethyl-2-methylpyrimidine -> ADP + 4-Amino-2-methyl-5-diphosphomethylpyrimidine  (cytosol)
   Genes: NMGHJI_03345 or NMGHJI_09740

5. 2-methyl-4-amino-5-hydroxymethylpyrimidine-diphosphate:4-methyl-5-(2-phosphoethyl)-thiazole 2-methyl-4-aminopyridine-5-methenyltransferase (rxn02305_c0), EC 2.5.1.3
   4-Methyl-5--2-phosphoethyl-thiazole + 4-Amino-2-methyl-5-diphosphomethylpyrimidine -> PPi + Thiamine phosphate  (cytosol)
   Genes: NMGHJI_03340 or NMGHJI_09745

6. ATP:thiamin-phosphate phosphotransferase (rxn00438_c0), EC 2.7.4.16
   ATP + H+ + Thiamine phosphate -> ADP + TPP  (cytosol)
   Genes: NMGHJI_05125

7. thiamine-phosphate diphosphorylase (rxn23042_c0), EC 2.5.1.3
   2 H+ + 4-Amino-2-methyl-5-diphosphomethylpyrimidine + 2-(2-Carboxy-4-methylthiazol-5-yl)ethyl phosphate -> CO2 + PPi + Thiamine phosphate  (cytosol)
   Genes: NMGHJI_03340 or NMGHJI_09745

8. ATP:4-methyl-5-(2-hydroxyethyl)-thiazole 2-phosphotransferase (rxn03075_c0), EC 2.7.1.50
   ATP + 4-Methyl-5--2-hydroxyethyl-thiazole -> ADP + H+ + 4-Methyl-5--2-phosphoethyl-thiazole  (cytosol)
   Genes: NMGHJI_21450

9. 1-Deoxy-D-xylulose-5-phosphate pyruvate-lyase (carboxylating) (rxn03909_c0), EC 2.2.1.7
   Pyruvate + H+ + Glyceraldehyde3-phosphate -> CO2 + 1-deoxy-D-xylulose5-phosphate  (cytosol)
   Genes: NMGHJI_14185

10. 2-(2-carboxy-4-methylthiazol-5-yl)ethyl phosphate isomerase (rxn16823_c0), EC 5.3.99.10
   (2R,5Z)-4-methyl-5-[2-(phosphonatooxy)ethylidene]-2,5-dihydro-1,3-thiazole-2-carboxylate -> 2-(2-Carboxy-4-methylthiazol-5-yl)ethyl phosphate  (cytosol)
   Genes: NMGHJI_01145

11. thiC (gene name) (rxn20643_c0), EC 4.1.99.17
   S-Adenosyl-L-methionine + AIR -> Formate + L-Methionine + H+ + CO + 4-Amino-5-phosphomethyl-2-methylpyrimidine + 5'-Deoxyadenosine  (cytosol)
   Genes: NMGHJI_01150